D-Glutamine and D-glutamate metabolism in Nocardia farcinica (strain IFM 10152)
Subsystem of Path2Models BMID000000141699, a genome-scale metabolic model of Nocardia farcinica (strain IFM 10152). It holds 6 reactions and 10 genes.
The model assigns no subsystems; reactions are grouped by the KEGG pathway of their KEGG reaction, so a group may be only a fragment of its pathway. Arrows are two-way because the pipeline did not curate directions.

reaction | equation | compartment | EC | gene rule | PMID
MNXR5205_i: UDP-N-acetylmuramoyl-L-alanine:D-glutamate ligase(ADP-forming) | H(+) + ADP + phosphate + UDP-N-acetylmuramoyl-L-alanyl-D-glutamate(4-) ⇌ UDP-N-acetylmuramoyl-L-alaninate(3-) + ATP + D-glutamate | intracellular | 6.3.2.9 | murD [nfa17640] | -
MNXR31606_i: glutamate racemase | L-glutamate ⇌ D-glutamate | intracellular | 5.1.1.3 | NFA_RS25130 [nfa50700] | -
MNXR55986_i: UDP-N-acetylmuramate:L-alanine ligase (ADP-forming) | H(+) + UDP-N-acetylmuramoyl-L-alaninate(3-) + ADP + phosphate ⇌ ATP + L-alanine zwitterion + UDP-N-acetyl-alpha-D-muramate | intracellular | 6.3.2.8 | murC [nfa17670] | -
MNXR32746_i: L-Glutamine amidohydrolase | H2O + L-glutamine zwitterion ⇌ NH4(+) + L-glutamate | intracellular | 1.4.1.13, 1.4.7.1, 3.5.1.2, 3.5.1.38, 4.3.3.6, 6.3.5.4, 6.3.5.5 | glnA [nfa16600] or glnA [nfa16670] or glnT [nfa21040] | -
MNXR32818_i: L-glutamate:NAD+ oxidoreductase (deaminating) | H2O + NAD(+) + L-glutamate ⇌ H(+) + NADH(2-) + NH4(+) + 2-oxoglutarate | intracellular | 1.4.1.2, 1.4.1.3, 1.4.1.4 | NFA_RS06210 [nfa12260] or NFA_RS06620 [nfa13060] or gdhA [nfa45920] or gltB [nfa960] or NFA_RS00490 [nfa970] | -
MNXR33333_i: L-Glutamate:NADP+ oxidoreductase (deaminating) | H2O + NADP(+) + L-glutamate ⇌ H(+) + NH4(+) + 2-oxoglutarate + NADPH | intracellular | 1.4.1.13, 1.4.1.2, 1.4.1.3, 1.4.1.4 | gdhA [nfa45920] or NFA_RS06210 [nfa12260] or NFA_RS06620 [nfa13060] or gltB [nfa960] or NFA_RS00490 [nfa970] | -

Genes: NFA_RS06210, NFA_RS06620, gdhA, gltB, NFA_RS00490, murC, murD, NFA_RS25130, glnA, glnT